One subsystem of 997 (emmaatlls/git_repository_emma), a genome-scale metabolic model of an organism or community that the file does not name: 4 reactions and 4 genes.
The model file names no subsystems; reactions are grouped by the subsystem or pathway that their identifiers have in BiGG, VMH, KEGG or MetaCyc, so a group may be only a fragment of its pathway.

reaction | equation | compartment | EC | gene rule | PMID
Acetoacetyl-CoA:acetate CoA-transferase | Acetoacetate + ATP + CoA -> Acetoacetyl-CoA + AMP + Diphosphate | cytosol | 6.2.1.16 | HOBPFJ_01404 | -
Acetyl-CoA synthase (propionate) | ATP + CoA + Propionate (n-C3:0) -> AMP + Propanoyl-CoA + Diphosphate | cytosol | 6.2.1.17 | HOBPFJ_00464 | -
PPNDH2 | FAD + Propanoyl-CoA <-> FADH2 + Propenoyl-CoA | cytosol | - | HOBPFJ_00467 | -
(S)-Methylmalonate semialdehyde:NAD+ oxidoreductase (CoA-propanoylating) | CoA + (S)-Methylmalonate semialdehyde + NAD+ -> CO2 + NADH + Propanoyl-CoA | cytosol | 1.2.1.27 | HOBPFJ_00467 or HOBPFJ_02854 | -

Genes: HOBPFJ_01404, HOBPFJ_00464, HOBPFJ_00467, HOBPFJ_02854

Subsystem: Propanoate metabolism